1946016.0 (lanl/friendlyNets), a genome-scale metabolic model of Alistipes sp. UBA936: subsystems with one or two reactions
The model file names no subsystems; reactions are grouped by the subsystem or pathway that their identifiers have in BiGG, VMH, KEGG or MetaCyc, so a group may be only a fragment of its pathway.

- D-Arabinose5-phosphate ⇌ D-Ribulose5-phosphate in the cytosol. D-arabinose-5-phosphate aldose-ketose-isomerase (EC 5.3.1.13), encoded by MCX4301461.1.
Subsystem: superpathway of (Kdo)2-lipid A biosynthesis

- Acetate + ATP ⇌ Acetylphosphate + ADP in the cytosol. ATP:acetate phosphotransferase (EC 2.7.2.1, 2.7.2.15), encoded by MCX4301158.1.
- CoA + Acetylphosphate → Phosphate + Acetyl-CoA in the cytosol. acetyl-CoA:phosphate acetyltransferase (EC 2.3.1.8), no gene assigned.
Subsystem: Taurine and hypotaurine metabolism

- 2-Deoxy-D-gluconate + NAD ⇌ 3-Dehydro-2-deoxy-D-gluconate + NADH + H+ in the cytosol. 2-deoxy-D-gluconate 3-dehydrogenase (EC 1.1.1.125), encoded by MCX4300638.1.
Subsystem: 2-deoxy-D-glucose 6-phosphate degradation

- Glycerol-3-phosphate + NADP ⇌ NADPH + H+ + Glycerone-phosphate in the cytosol. sn-Glycerol-3-phosphate:NADP+ 2-oxidoreductase (EC 1.1.1.94), encoded by MCX4301363.1.
- NAD + Glycerol-3-phosphate ⇌ NADH + H+ + Glycerone-phosphate in the cytosol. sn-Glycerol-3-phosphate:NAD+ 2-oxidoreductase (EC 1.1.1.8, 1.1.1.94), encoded by MCX4301363.1.
Subsystem: Glycerophospholipid metabolism

- L-Aspartate4-semialdehyde + Pyruvate → Dihydrodipicolinate + 2 H2O + H+ in the cytosol. L-Aspartate-4-semialdehyde hydro-lyase (adding pyruvate and cyclizing) (EC 4.2.1.52), encoded by MCX4300632.1.
Subsystem: L-lysine biosynthesis I

- Sedoheptulose 1,7-bisphosphate ⇌ D-Erythrose4-phosphate + Glycerone-phosphate in the cytosol. Sedoheptulose 1,7-bisphosphate D-glyceraldehyde-3-phosphate-lyase (EC 4.1.2.-, 4.1.2.13), encoded by MCX4302088.1.
- D-fructose-6-phosphate + Glyceraldehyde3-phosphate ⇌ D-Xylulose5-phosphate + D-Erythrose4-phosphate in the cytosol. D-Fructose 6-phosphate:D-glyceraldehyde-3-phosphate glycolaldehyde transferase (EC 2.2.1.1), encoded by MCX4301384.1.
Subsystem: Carbon fixation in photosynthetic organisms

- O2 + H2O2 → 2 O2- + 2 H+ in the cytosol. Superoxide:superoxide oxidoreductase (EC 1.15.1.1), encoded by MCX4300977.1.
Subsystem: superoxide radicals degradation

- Isopentenyldiphosphate + Farnesyldiphosphate → trans,trans,cis-Geranylgeranyl diphosphate + PPi + H+ in the cytosol. Farnesyl diphosphate:Isopentenyl diphosphate farnesyl cistransferase (EC 2.5.1.-), encoded by MCX4301172.1.
Subsystem: rubber biosynthesis

- Acetoacetate + H+ + Fumarate ⇌ Fumarylacetoacetate + H2O in the cytosol. 4-fumarylacetoacetate fumarylhydrolase (EC 3.7.1.2), encoded by MCX4302289.1.
- Pyruvate + L-Tyrosine → L-Alanine + p-hydroxyphenylpyruvate in the cytosol. L-tyrosine:pyruvate aminotransferase (EC 2.6.1.58), no gene assigned.
Subsystem: Tyrosine metabolism

- L-Alanine ⇌ D-Alanine in the cytosol. alanine racemase (EC 5.1.1.1), encoded by MCX4301105.1.
- ATP + 2 D-Alanine → ADP + Phosphate + H+ + Ala-Ala in the cytosol. D-AlanineD-Alanine ligase (ADP-forming) (EC 6.3.2.4), encoded by MCX4301808.1.
Subsystem: D-Alanine metabolism

- ATP + CoA + Acetoacetate → Acetoacetyl-CoA + PPi + AMP + H+ in the cytosol. Acetoacetate:CoA ligase (AMP-forming) (EC 6.2.1.16), encoded by MCX4300875.1 or MCX4301843.1 or MCX4302109.1.
Subsystem: Butanoate metabolism

- D-Lactate + Ubiquinone-8 → Pyruvate + Ubiquinol-8 in the cytosol. D-lactate dehydrogenase (EC 1.1.-.-, 1.1.2.4, 1.1.5.-), encoded by MCX4302131.1 or MCX4302216.1.
Subsystem: superpathway of methylglyoxal degradation

- 3-phosphoadenylylsulfate + trdrd → Adenosine 3-5-bisphosphate + H+ + Sulfite + trdox in the cytosol. adenosine 3',5'-bisphosphate,sulfite:oxidized-thioredoxin oxidoreductase (3'-phosphoadenosine-5'-phosphosulfate -forming) (EC 1.8.4.8), encoded by MCX4300661.1 or MCX4301512.1.
- 5 H2O + 8 Cytochrome c3+ + H2S2O3 → 2 Sulfate + 11 H+ + 8 Cytochrome c2+ in the cytosol. rxn40040_c0, no gene assigned.
Subsystem: Sulfur metabolism

- UDP-N-acetylglucosamine + Undecaprenylphosphate ⇌ Undecaprenyl diphospho N-acetyl-glucosamine + UMP in the cytosol. UDP-N-acetyl-D-glucosamine:undecaprenyl-phosphate N-acetyl-D-glucosamine phosphotransferase (EC 2.7.8.33), encoded by MCX4301018.1.
Subsystem: enterobacterial common antigen biosynthesis

- Succinate + Ubiquinone-8 ⇌ Fumarate + Ubiquinol-8 in the cytosol. fumarate reductase complex (i.e. FRD, involved in anaerobic respiration, repressed in aerobic respiration) (EC 1.3.5.1, 1.3.99.1), encoded by MCX4301022.1 or MCX4301021.1 or MCX4301020.1.
Subsystem: aerobic respiration I (cytochrome c)

- 4-Carboxymuconolactone + H+ → 3-oxoadipate-enol-lactone + CO2 in the cytosol. 4-Carboxymuconolactone carboxy-lyase (EC 4.1.1.44), encoded by MCX4301734.1.
Subsystem: Benzoate degradation

- Pyruvate + H+ + Glyceraldehyde3-phosphate → CO2 + 1-deoxy-D-xylulose5-phosphate in the cytosol. 1-Deoxy-D-xylulose-5-phosphate pyruvate-lyase (carboxylating) (EC 2.2.1.7), encoded by MCX4301627.1.
- Thiamine phosphate + ATP + H+ → TPP + ADP in the cytosol. ATP:thiamin-phosphate phosphotransferase (EC 2.7.4.16), encoded by MCX4300998.1 or MCX4301167.1.
Subsystem: Thiamine metabolism

- L-Aspartate + H+ → beta-Alanine + CO2 in the cytosol. L-aspartate 1-carboxy-lyase (beta-alanine-forming) (EC 4.1.1.11, 4.1.1.15), encoded by MCX4301937.1.
- Pantoate + ATP + beta-Alanine → PPi + AMP + 2 H+ + PAN in the cytosol. (R)-Pantoate:beta-alanine ligase (AMP-forming) (EC 6.3.2.1), encoded by MCX4301936.1.
Subsystem: beta-Alanine metabolism

- ocdca + ATP + CoA → PPi + AMP + H+ + strcoa in the cytosol. acyl-coenzyme A ligase (EC 6.2.1.3), encoded by MCX4300875.1 or MCX4301843.1 or MCX4302109.1.
- Myristic acid + ATP + CoA → PPi + AMP + H+ + Myristoyl-CoA in the cytosol. acyl-coenzyme A ligase (EC 6.2.1.3), encoded by MCX4300875.1 or MCX4301843.1 or MCX4302109.1.
Subsystem: long-chain fatty acid activation

- 4-Nitrophenyl phosphate + H2O → PNP + Phosphate in the cytosol. 4-Nitrophenyl phosphate phosphohydrolase (EC 3.1.3.1, 3.1.3.2, 3.1.3.41), encoded by MCX4302369.1.
Subsystem: Aminobenzoate degradation

- S-Dihydroorotate + Ubiquinone-8 → Orotate + Ubiquinol-8 in the cytosol. (S)-dihydroorotate:quinone oxidoreductase (EC 1.3.3.1, 1.3.5.2), encoded by MCX4301321.1.
Subsystem: superpathway of histidine, purine, and pyrimidine biosynthesis

- ATP + Decanoate + ACP → PPi + AMP + H+ + Decanoyl-ACP in the cytosol. acyl-[acyl-carrier-protein] synthetase  (n-C10:0) (EC 6.2.1.20), encoded by MCX4301908.1.
Subsystem: 9-decynoate biosynthesis

- ATP + Sedoheptulose7-phosphate → ADP + H+ + Sedoheptulose 1,7-bisphosphate in the cytosol. ATP:Sedoheptulose 7-phosphate 1-phosphotransferase (EC 2.7.1.11), encoded by MCX4300900.1.
Subsystem: sedoheptulose bisphosphate bypass

- ATP + Formate + GAR → ADP + Phosphate + H+ + N-Formyl-GAR in the cytosol. glycinamide ribonucleotide transformylase (EC 2.1.2.-), encoded by MCX4300744.1.
Subsystem: superpathway of purine nucleotides de novo biosynthesis II

- 2-Oxoglutarate + L-Phenylalanine ⇌ L-Glutamate + Phenylpyruvate in the cytosol. L-Phenylalanine:2-oxoglutarate aminotransferase (EC 2.6.1.1, 2.6.1.5, 2.6.1.57), encoded by MCX4300741.1 or MCX4300741.1 or MCX4301076.1 or MCX4301385.1.
Subsystem: Phenylalanine metabolism

- alpha-L-Rhamnose ⇌ beta-L-Rhamnose in the cytosol. RXN0-5306 (EC 5.1.3.-, 5.1.3.32), encoded by MCX4301542.1.
Subsystem: superpathway of fucose and rhamnose degradation

- Adenylated-ThiS-Proteins + PPi → C-terminal Gly-Gly residue + ATP in the cytosol. ATP:[ThiS] adenylyltransferase (EC 2.7.7.73, 2.7.7.M15), encoded by MCX4302026.1.
Subsystem: thiazole biosynthesis II (aerobic bacteria)

- NAD + CoA + Pyruvate → NADH + CO2 + Acetyl-CoA in the cytosol. pyruvate:NAD+ 2-oxidoreductase (CoA-acetylating) (EC 1.2.1.-, 1.2.1.M10, 1.2.4.1), encoded by MCX4301803.1.
Subsystem: pyruvate fermentation to acetate and lactate I

- 5-Methylthioadenosine + H2O + H+ → 5'-Deoxy-5'-methylthioinosine + NH3 in the cytosol. S-methyl-5'-thioadenosine amidohydrolase (EC 3.5.4.31), encoded by MCX4301453.1 or MCX4301453.1.
Subsystem: S-methyl-5'-thioadenosine degradation III

- Oxidized-flavodoxins + H2O + 1-Hydroxy-2-methyl-2-butenyl 4-diphosphate ⇌ Reduced-flavodoxins + 2 H+ + 2-C-methyl-D-erythritol2-4-cyclodiphosphate in the cytosol. rxn43581_c0 (EC 1.17.7.3), encoded by MCX4301294.1.
Subsystem: methylerythritol phosphate pathway I

- Gcv-H + Octanoyl-ACP ⇌ N(6)-octanoyl-L-lysine residue + H+ + ACP in the cytosol. octanoyl:GcvH transferase (EC 2.3.1.181), encoded by MCX4301566.1 or MCX4302246.1.
Subsystem: lipoate biosynthesis and incorporation III (Bacillus)

- Phosphate + Maltotetraose → Amylotriose + Glucose-1-phosphate in the cytosol. maltodextrin phosphorylase (EC 2.4.1.1), encoded by MCX4301640.1.
Subsystem: glycogen degradation I

- Carbamate + 2 H+ → CO2 + NH3 in the cytosol. carbamate hydro-lyase (EC 3.5.1.110, 4.2.1.104), no gene assigned.
- Cytochrome c2+ + 2 H+ + Nitrite → Cytochrome c3+ + NO + H2O in the cytosol. nitric-oxide:ferricytochrome-c oxidoreductase (EC 1.7.2.1), no gene assigned.
Subsystem: Nitrogen metabolism

- 2-Oxo-6-aminocaproate → delta1-Piperideine-2-carboxylate + H2O + H+ in the cytosol. 6-Amino-2-oxohexanoate cyclation, no gene assigned.
Subsystem: Lysine degradation

- 2-isopropyl-3-oxosuccinate + H+ → CO2 + 4MOP in the cytosol. 2-Oxo-4-methyl-3-carboxypentanoate decarboxylation, no gene assigned.
Subsystem: Valine, leucine and isoleucine biosynthesis

- 2-Amino-3-carboxymuconate semialdehyde → H2O + Quinolinate in the cytosol. rxn02989, no gene assigned.
Subsystem: Tryptophan metabolism

- H2O2 + 2-Oxo-6-aminocaproate → 5-Aminopentanoate + H2O + CO2 in the cytosol. RXN-8243, no gene assigned.
Subsystem: L-lysine degradation VII

- kdo2-lipid a + ADP-L-glycero-D-manno-heptose + 3 H+ → heptosyl-kdo2-lipidA + ADP in the cytosol. heptosyltransferase I (LPS core synthesis) (EC 2.4.-.-), no gene assigned.
- ADP-L-glycero-D-manno-heptose + heptosyl-kdo2-lipidA → ADP + heptosyl-heptosyl-kdo2-lipidA in the cytosol. heptosyltransferase II (LPS core synthesis) (EC 2.-.-.-), no gene assigned.
Subsystem: Lipid A-core biosynthesis (E. coli K-12)

- UDP + Trehalose 6-phosphate → UDP-glucose + D-glucose-6-phosphate in the cytosol. UDPglucose:D-glucose-6-phosphate 1-alpha-D-glucosyltransferase (EC 2.4.1.15), no gene assigned.
Subsystem: trehalose biosynthesis I

- L-Glutamine + ribose-5-phosphate + Glyceraldehyde3-phosphate → 3 H2O + Phosphate + Pyridoxal phosphate + L-Glutamate + H+ in the cytosol. pyridoxal 5'-phosphate synthase (glutamine hydrolyzing) (EC 4.3.3.6), no gene assigned.
Subsystem: pyridoxal 5'-phosphate biosynthesis II

- NADPH + H+ + Acetoacetyl-ACP → Beta-3-hydroxybutyryl-ACPs + NADP in the cytosol. acetoacetyl-[acyl-carrier protein] reductase (EC 1.1.1.100), no gene assigned.
Subsystem: superpathway of fatty acid biosynthesis II (plant)

- Beta-3-hydroxybutyryl-ACPs → Crotonyl-ACPs + H2O in the cytosol. beta-hydroxybutyryl acyl carrier protein dehydrase (EC 4.2.1.58), no gene assigned.
Subsystem: fatty acid elongation -- saturated

- NADPH + H+ + Crotonyl-ACPs → NADP + Butyryl-ACP in the cytosol. Crotonyl-[acyl-carrier protein] reductase (NADP) (EC 1.3.1.39), no gene assigned.
Subsystem: palmitate biosynthesis I (animals and fungi)

- Phosphate + Oxaloacetate → Phosphoenolpyruvate + H2CO3 in the cytosol. phosphate:oxaloacetate carboxy-lyase (phosphorylating) (EC 4.1.1.31), no gene assigned.
Subsystem: mixed acid fermentation

- L-Cysteine → H+ + H2S + Dehydroalanine in the cytosol. rxn47875_c0, no gene assigned.
Subsystem: L-cysteine degradation II

- ADP [cytosol] + Phosphate [cytosol] + 4 H+ [extracellular space] → H2O [cytosol] + ATP [cytosol] + 3 H+ [cytosol]. coupling factors (F0, F1 and CF1) (EC 3.6.3.14, 7.1.2.2), no gene assigned.
Subsystem: ATP biosynthesis